Glyoxylate Metabolism in an organism or community that the file does not name
Subsystem of 644_or_mb1_mdr_rdr_dp_mb2_lib_bz_fix (JorgeAEP/JorgeEspejel_MasterThesis), a genome-scale metabolic model of an organism or community that the file does not name. It holds 5 reactions and 5 genes.
The model file names no subsystems; reactions are grouped by the subsystem or pathway that their identifiers have in BiGG, VMH, KEGG or MetaCyc, so a group may be only a fragment of its pathway.

1. 4HGLSD, EC 1.2.1.88
   L 4 Hydroxyglutamate semialdehyde + H2O + NAD+ <=> L erythro 4 Hydroxyglutamate + 2 H+ + NADH  (cytosol)
   Rhea 31243, 31244; KEGG R05051; MetaNetX MNXR95015

2. Dehydroglycine Hydratase
   Dehydroglycine + H2O + H+ => Glyoxylate + Ammonium  (cytosol)
   Genes: none (spontaneous)

3. Glyoxalate carboligase, EC 4.1.1.47
   2 Glyoxylate + H+ => 2-Hydroxy-3-oxopropanoate + CO2  (cytosol)
   Genes: JMCDPC_03961
   Rhea 10136, 10137; KEGG R00013; MetaNetX MNXR100303

4. Glycolate dehydrogenase (NAD), EC 1.1.1.26, 1.1.1.29, 1.1.1.79
   Glyoxylate + H+ + NADH => Glycolate + NAD+  (cytosol)
   Genes: JMCDPC_01616 or JMCDPC_03746 or JMCDPC_04637
   Rhea 18229, 18230; KEGG R00717; MetaNetX MNXR100331

5. Glycolate dehydrogenase (NADP), EC 1.1.1.79
   Glyoxylate + H+ + NADPH => Glycolate + NADP+  (cytosol)
   Genes: JMCDPC_01560 or JMCDPC_03746 or JMCDPC_04637
   Rhea 10992, 10993; KEGG R00465; MetaNetX MNXR100332